# Biosynthesis of secondary metabolites - Thiolapillus brandeum (part 1 of 2)
KEGG pathway tbn01110
Organism: Thiolapillus brandeum (Prokaryotes > Bacteria > other Gammaproteobacteria > Thiolapillus)
Derived from the reference map by orthology, which does not show that the pathway is active here.
Class: Pathway map

[Valine/isoleucine biosynthesis, pyruvate => valine / 2-oxobutanoate => isoleucine (module M00019, complete in this genome)]
(1) Pyruvate <=> (S)-2-Acetolactate. (S)-2-Acetolactate + CO2 <=> 2 Pyruvate (R00226, EC 2.2.1.6). Catalysed by acetolactate synthase I/II/III large subunit: TBH_C1785, TBH_C1830; acetolactate synthase I/III small subunit: TBH_C1829.
(2) (S)-2-Acetolactate <=> 3-Hydroxy-3-methyl-2-oxobutanoic acid (R05071, EC 1.1.1.86). Catalysed by ketol-acid reductoisomerase: TBH_C1828.
(3) 3-Hydroxy-3-methyl-2-oxobutanoic acid <=> (R)-2,3-Dihydroxy-3-methylbutanoate. (R)-2,3-Dihydroxy-3-methylbutanoate + NADP+ <=> 3-Hydroxy-3-methyl-2-oxobutanoic acid + NADPH + H+ (R04440, EC 1.1.1.86). Catalysed by ketol-acid reductoisomerase: TBH_C1828.
Alternative to steps 2-3: (S)-2-Acetolactate => (R)-2,3-Dihydroxy-3-methylbutanoate. (R)-2,3-Dihydroxy-3-methylbutanoate + NADP+ <=> (S)-2-Acetolactate + NADPH + H+ (R04439, EC 1.1.1.86). Catalysed by ketol-acid reductoisomerase: TBH_C1828.
(4) (R)-2,3-Dihydroxy-3-methylbutanoate <=> 3-Methyl-2-oxobutanoic acid. (R)-2,3-Dihydroxy-3-methylbutanoate <=> 3-Methyl-2-oxobutanoic acid + H2O (R04441, EC 4.2.1.9). Catalysed by dihydroxy-acid dehydratase: TBH_C0670.
(5) 3-Methyl-2-oxobutanoic acid <=> L-Valine. L-Valine + 2-Oxoglutarate <=> 3-Methyl-2-oxobutanoic acid + L-Glutamate (R01214, EC 2.6.1.42). Catalysed by branched-chain amino acid aminotransferase: TBH_C2311, TBH_C2804.
(6) New starting compound: 2-Oxobutanoate <=> (S)-2-Aceto-2-hydroxybutanoate. Pyruvate + 2-Oxobutanoate <=> (S)-2-Aceto-2-hydroxybutanoate + CO2 (R08648, EC 2.2.1.6). Catalysed by acetolactate synthase I/II/III large subunit: TBH_C1785, TBH_C1830; acetolactate synthase I/III small subunit: TBH_C1829.
(7) (S)-2-Aceto-2-hydroxybutanoate <=> (R)-3-Hydroxy-3-methyl-2-oxopentanoate (R05069, EC 1.1.1.86). Catalysed by ketol-acid reductoisomerase: TBH_C1828.
(8) (R)-3-Hydroxy-3-methyl-2-oxopentanoate <=> (R)-2,3-Dihydroxy-3-methylpentanoate. (R)-2,3-Dihydroxy-3-methylpentanoate + NADP+ <=> (R)-3-Hydroxy-3-methyl-2-oxopentanoate + NADPH + H+ (R05068, EC 1.1.1.86). Catalysed by ketol-acid reductoisomerase: TBH_C1828.
(9) (R)-2,3-Dihydroxy-3-methylpentanoate <=> (S)-3-Methyl-2-oxopentanoic acid. (R)-2,3-Dihydroxy-3-methylpentanoate <=> (S)-3-Methyl-2-oxopentanoic acid + H2O (R05070, EC 4.2.1.9). Catalysed by dihydroxy-acid dehydratase: TBH_C0670.
(10) (S)-3-Methyl-2-oxopentanoic acid <=> L-Isoleucine. L-Isoleucine + 2-Oxoglutarate <=> (S)-3-Methyl-2-oxopentanoic acid + L-Glutamate (R02199, EC 2.6.1.42). Catalysed by branched-chain amino acid aminotransferase: TBH_C2311, TBH_C2804.

[Histidine biosynthesis, PRPP => histidine (module M00026, complete in this genome)]
(1) 5-Phospho-alpha-D-ribose 1-diphosphate <=> 1-(5-Phospho-D-ribosyl)-ATP. 1-(5-Phospho-D-ribosyl)-ATP + Diphosphate <=> ATP + 5-Phospho-alpha-D-ribose 1-diphosphate (R01071, EC 2.4.2.17). Catalysed by ATP phosphoribosyltransferase: TBH_C0447; ATP phosphoribosyltransferase regulatory subunit: TBH_C2091.
(2) 1-(5-Phospho-D-ribosyl)-ATP <=> Phosphoribosyl-AMP. 1-(5-Phospho-D-ribosyl)-ATP + H2O <=> Phosphoribosyl-AMP + Diphosphate (R04035, EC 3.6.1.31). Catalysed by phosphoribosyl-ATP pyrophosphohydrolase: hisE (TBH_C0712).
(3) Phosphoribosyl-AMP <=> 5-(5-Phospho-D-ribosylaminoformimino)-1-(5-phosphoribosyl)-imidazole-4-carboxamide. Phosphoribosyl-AMP + H2O <=> 5-(5-Phospho-D-ribosylaminoformimino)-1-(5-phosphoribosyl)-imidazole-4-carboxamide (R04037, EC 3.5.4.19). Catalysed by phosphoribosyl-AMP cyclohydrolase: TBH_C2354.
(4) 5-(5-Phospho-D-ribosylaminoformimino)-1-(5-phosphoribosyl)-imidazole-4-carboxamide <=> N-(5'-Phospho-D-1'-ribulosylformimino)-5-amino-1-(5''-phospho-D-ribosyl)-4-imidazolecarboxamide (R04640, EC 5.3.1.16). Catalysed by phosphoribosylformimino-5-aminoimidazole carboxamide ribotide isomerase: hisA (TBH_C0710).
(5) N-(5'-Phospho-D-1'-ribulosylformimino)-5-amino-1-(5''-phospho-D-ribosyl)-4-imidazolecarboxamide <=> D-erythro-1-(Imidazol-4-yl)glycerol 3-phosphate. N-(5'-Phospho-D-1'-ribulosylformimino)-5-amino-1-(5''-phospho-D-ribosyl)-4-imidazolecarboxamide + L-Glutamine <=> D-erythro-1-(Imidazol-4-yl)glycerol 3-phosphate + 1-(5'-Phosphoribosyl)-5-amino-4-imidazolecarboxamide + L-Glutamate (R04558, EC 4.3.2.10). Catalysed by imidazole glycerol-phosphate synthase subunit HisF: hisF (TBH_C0711); imidazole glycerol-phosphate synthase subunit HisH: hisH (TBH_C0709).
(6) D-erythro-1-(Imidazol-4-yl)glycerol 3-phosphate <=> 3-(Imidazol-4-yl)-2-oxopropyl phosphate. D-erythro-1-(Imidazol-4-yl)glycerol 3-phosphate <=> 3-(Imidazol-4-yl)-2-oxopropyl phosphate + H2O (R03457, EC 4.2.1.19). Catalysed by imidazoleglycerol-phosphate dehydratase: TBH_C0708.
(7) 3-(Imidazol-4-yl)-2-oxopropyl phosphate <=> L-Histidinol phosphate. L-Histidinol phosphate + 2-Oxoglutarate <=> 3-(Imidazol-4-yl)-2-oxopropyl phosphate + L-Glutamate (R03243, EC 2.6.1.9). Catalysed by histidinol-phosphate aminotransferase: TBH_C0449, TBH_C2120.
(8) L-Histidinol phosphate <=> L-Histidinol. L-Histidinol phosphate + H2O <=> L-Histidinol + Orthophosphate (R03013, EC 3.1.3.15). Catalysed by histidinol-phosphatase: TBH_C0799.
(9) L-Histidinol <=> L-Histidinal. L-Histidinol + NAD+ <=> L-Histidinal + NADH + H+ (R03012, EC 1.1.1.23). Catalysed by histidinol dehydrogenase: hisD (TBH_C0448).
(10) L-Histidinal <=> L-Histidine. L-Histidinal + H2O + NAD+ <=> L-Histidine + NADH + H+ (R01163, EC 1.1.1.23). Catalysed by histidinol dehydrogenase: hisD.

[Heme biosynthesis, plants and bacteria, glutamate => heme (module M00121, complete in this genome)]
(1) L-Glutamate <=> L-Glutamyl-tRNA(Glu). tRNA(Glu) + L-Glutamate + ATP <=> L-Glutamyl-tRNA(Glu) + Diphosphate + AMP (R05578, EC 6.1.1.17). Catalysed by glutamyl-tRNA synthetase: TBH_C1598.
(2) L-Glutamyl-tRNA(Glu) <=> (S)-4-Amino-5-oxopentanoate. L-Glutamyl-tRNA(Glu) + NADPH + H+ <=> (S)-4-Amino-5-oxopentanoate + tRNA(Glu) + NADP+ (R04109, EC 1.2.1.70). Catalysed by glutamyl-tRNA reductase: TBH_C0276.
(3) (S)-4-Amino-5-oxopentanoate <=> 5-Aminolevulinate. 5-Aminolevulinate <=> (S)-4-Amino-5-oxopentanoate (R02272, EC 5.4.3.8). Catalysed by glutamate-1-semialdehyde 2,1-aminomutase: hemL (TBH_C0205).
(4) 5-Aminolevulinate <=> Porphobilinogen. 2 5-Aminolevulinate <=> Porphobilinogen + 2 H2O (R00036, EC 4.2.1.24). Catalysed by porphobilinogen synthase: hemB (TBH_C2505).
(5) Porphobilinogen <=> Hydroxymethylbilane. 4 Porphobilinogen + H2O <=> Hydroxymethylbilane + 4 Ammonia (R00084, EC 2.5.1.61). Catalysed by hydroxymethylbilane synthase: TBH_C0082.
(6) Hydroxymethylbilane <=> Uroporphyrinogen III. Hydroxymethylbilane <=> Uroporphyrinogen III + H2O (R03165, EC 4.2.1.75). Catalysed by uroporphyrinogen-III synthase: TBH_C0083.
(7) Uroporphyrinogen III <=> Coproporphyrinogen III. Uroporphyrinogen III <=> Coproporphyrinogen III + 4 CO2 (R03197, EC 4.1.1.37). Catalysed by uroporphyrinogen decarboxylase: hemE (TBH_C2686).
(8) Coproporphyrinogen III <=> Protoporphyrinogen IX. Coproporphyrinogen III + Oxygen <=> Protoporphyrinogen IX + 2 CO2 + 2 H2O (R03220, EC 1.3.3.3). Catalysed by coproporphyrinogen III oxidase: hemF (TBH_C0401). Alternatively: Coproporphyrinogen III + 2 S-Adenosyl-L-methionine <=> Protoporphyrinogen IX + 2 CO2 + 2 L-Methionine + 2 5'-Deoxyadenosine (R06895, EC 1.3.98.3). Catalysed by oxygen-independent coproporphyrinogen III oxidase: hemN (TBH_C2420).
(9) Protoporphyrinogen IX => Protoporphyrin. Protoporphyrinogen IX + 3 Acceptor <=> Protoporphyrin + 3 Reduced acceptor (R12605, EC 1.3.99.-). Catalysed by protoporphyrinogen IX oxidase: TBH_C2670.
(10) Protoporphyrin <=> Heme. Protoporphyrin + Fe2+ <=> Heme + 2 H+ (R00310, EC 4.98.1.1). Catalysed by protoporphyrin/coproporphyrin ferrochelatase: TBH_C1877.

[Riboflavin biosynthesis, plants and bacteria, GTP => riboflavin/FMN/FAD (module M00125, complete in this genome)]
(1) GTP <=> 2,5-Diamino-6-(5-phospho-D-ribosylamino)pyrimidin-4(3H)-one. GTP + 4 H2O <=> Formate + 2,5-Diamino-6-(5-phospho-D-ribosylamino)pyrimidin-4(3H)-one + 2 Orthophosphate (R00425, EC 3.5.4.25). Catalysed by 3,4-dihydroxy 2-butanone 4-phosphate synthase / GTP cyclohydrolase II: TBH_C0840.
(2) 2,5-Diamino-6-(5-phospho-D-ribosylamino)pyrimidin-4(3H)-one <=> 5-Amino-6-(5'-phosphoribosylamino)uracil. 2,5-Diamino-6-(5-phospho-D-ribosylamino)pyrimidin-4(3H)-one + H2O <=> 5-Amino-6-(5'-phosphoribosylamino)uracil + Ammonia (R03459, EC 3.5.4.26). Catalysed by diaminohydroxyphosphoribosylaminopyrimidine deaminase / 5-amino-6-(5-phosphoribosylamino)uracil reductase: TBH_C0837.
(3) 5-Amino-6-(5'-phosphoribosylamino)uracil <=> 5-Amino-6-(5'-phospho-D-ribitylamino)uracil. 5-Amino-6-(5'-phospho-D-ribitylamino)uracil + NADP+ <=> 5-Amino-6-(5'-phosphoribosylamino)uracil + NADPH + H+ (R03458, EC 1.1.1.193). Catalysed by diaminohydroxyphosphoribosylaminopyrimidine deaminase / 5-amino-6-(5-phosphoribosylamino)uracil reductase: TBH_C0837.
(4) 5-Amino-6-(5'-phospho-D-ribitylamino)uracil <=> 5-Amino-6-(1-D-ribitylamino)uracil. 5-Amino-6-(5'-phospho-D-ribitylamino)uracil + H2O <=> 5-Amino-6-(1-D-ribitylamino)uracil + Orthophosphate (R07280, EC 3.1.3.104). Catalysed by FMN hydrolase / 5-amino-6-(5-phospho-D-ribitylamino)uracil phosphatase: TBH_C2646.
(5) New starting compound: D-Ribulose 5-phosphate <=> L-3,4-Dihydroxybutan-2-one 4-phosphate. D-Ribulose 5-phosphate <=> L-3,4-Dihydroxybutan-2-one 4-phosphate + Formate (R07281, EC 4.1.99.12). Catalysed by 3,4-dihydroxy 2-butanone 4-phosphate synthase / GTP cyclohydrolase II: TBH_C0840.
(6) 5-Amino-6-(1-D-ribitylamino)uracil + L-3,4-Dihydroxybutan-2-one 4-phosphate <=> 6,7-Dimethyl-8-(D-ribityl)lumazine. 5-Amino-6-(1-D-ribitylamino)uracil + L-3,4-Dihydroxybutan-2-one 4-phosphate <=> 6,7-Dimethyl-8-(D-ribityl)lumazine + 2 H2O + Orthophosphate (R04457, EC 2.5.1.78). Catalysed by 6,7-dimethyl-8-ribityllumazine synthase: TBH_C0841.
(7) 6,7-Dimethyl-8-(D-ribityl)lumazine <=> Riboflavin. 2 6,7-Dimethyl-8-(D-ribityl)lumazine <=> Riboflavin + 5-Amino-6-(1-D-ribitylamino)uracil (R00066, EC 2.5.1.9). Catalysed by riboflavin synthase: TBH_C0838.
(8) Riboflavin <=> FMN. ATP + Riboflavin <=> ADP + FMN (R00549, EC 2.7.1.26). Catalysed by riboflavin kinase / FMN adenylyltransferase: TBH_C1030.
(9) FMN <=> FAD. ATP + FMN <=> Diphosphate + FAD (R00161, EC 2.7.7.2). Catalysed by riboflavin kinase / FMN adenylyltransferase: TBH_C1030.

[Ubiquinone biosynthesis, prokaryotes, chorismate (+ polyprenyl-PP) => ubiquinol (module M00117, complete in this genome)]
(1) Chorismate <=> 4-Hydroxybenzoate. 4-Hydroxybenzoate + Pyruvate <=> Chorismate (R01302, EC 4.1.3.40). Catalysed by chorismate lyase: TBH_C2035.
(2) 4-Hydroxybenzoate + all-trans-Polyprenyl diphosphate <=> 4-Hydroxy-3-polyprenylbenzoate. all-trans-Polyprenyl diphosphate + 4-Hydroxybenzoate <=> 4-Hydroxy-3-polyprenylbenzoate + Diphosphate (R05000, EC 2.5.1.39). Catalysed by 4-hydroxybenzoate polyprenyltransferase: TBH_C1280.
(3) 4-Hydroxy-3-polyprenylbenzoate <=> 2-Polyprenylphenol. 2-Polyprenylphenol + CO2 <=> 4-Hydroxy-3-polyprenylbenzoate (R04985, EC 4.1.1.98). Catalysed by 4-hydroxy-3-polyprenylbenzoate decarboxylase: TBH_C2482; flavin prenyltransferase: TBH_C0202.
(4) 2-Polyprenylphenol <=> 2-Polyprenyl-6-hydroxyphenol. 2-Polyprenylphenol + NADPH + H+ + Oxygen <=> 2-Polyprenyl-6-hydroxyphenol + NADP+ + H2O (R08768, EC 1.14.13.240). Catalysed by 2-polyprenylphenol 6-hydroxylase: TBH_C0137.
(5) 2-Polyprenyl-6-hydroxyphenol <=> 2-Polyprenyl-6-methoxyphenol. 2-Polyprenyl-6-hydroxyphenol + S-Adenosyl-L-methionine <=> 2-Polyprenyl-6-methoxyphenol + S-Adenosyl-L-homocysteine (R08769, EC 2.1.1.222). Catalysed by 2-polyprenyl-6-hydroxyphenyl methylase / 3-demethylubiquinone-9 3-methyltransferase: TBH_C2137.
(6) 2-Polyprenyl-6-methoxyphenol <=> 2-Methoxy-6-all-trans-polyprenyl-1,4-benzoquinol. 2-Polyprenyl-6-methoxyphenol + Oxygen <=> 2-Methoxy-6-all-trans-polyprenyl-1,4-benzoquinol + H2O (R12658, EC 1.14.13.-). Catalysed by 2-octaprenyl-6-methoxyphenol hydroxylase: TBH_C0138.
(7) 2-Methoxy-6-all-trans-polyprenyl-1,4-benzoquinol <=> 5-Methoxy-2-methyl-3-(all-trans-polyprenyl)benzene-1,4-diol. S-Adenosyl-L-methionine + 2-Methoxy-6-all-trans-polyprenyl-1,4-benzoquinol <=> S-Adenosyl-L-homocysteine + 5-Methoxy-2-methyl-3-(all-trans-polyprenyl)benzene-1,4-diol (R09737, EC 2.1.1.201). Catalysed by demethylmenaquinone methyltransferase / 2-methoxy-6-polyprenyl-1,4-benzoquinol methylase: TBH_C0347.
(8) 5-Methoxy-2-methyl-3-(all-trans-polyprenyl)benzene-1,4-diol <=> 3-Demethylubiquinol. 5-Methoxy-2-methyl-3-(all-trans-polyprenyl)benzene-1,4-diol + Reduced acceptor + Oxygen <=> 3-Demethylubiquinol + Acceptor + H2O (R12067, EC 1.14.99.60). Catalysed by 3-demethoxyubiquinol 3-hydroxylase: TBH_C0153.
(9) 3-Demethylubiquinol <=> Ubiquinol. S-Adenosyl-L-methionine + 3-Demethylubiquinol <=> S-Adenosyl-L-homocysteine + Ubiquinol (R12657, EC 2.1.1.64). Catalysed by 2-polyprenyl-6-hydroxyphenyl methylase / 3-demethylubiquinone-9 3-methyltransferase: TBH_C2137.

[Siroheme biosynthesis, glutamyl-tRNA => siroheme (module M00846, complete in this genome)]
(1) L-Glutamyl-tRNA(Glu) <=> (S)-4-Amino-5-oxopentanoate. Reaction R04109 (TBH_C0276), as in step 2 of module M00121.
(2) (S)-4-Amino-5-oxopentanoate <=> 5-Aminolevulinate. Reaction R02272 (hemL), as in step 3 of module M00121.
(3) 5-Aminolevulinate <=> Porphobilinogen. Reaction R00036 (hemB), as in step 4 of module M00121.
(4) Porphobilinogen <=> Hydroxymethylbilane. Reaction R00084 (TBH_C0082), as in step 5 of module M00121.
(5) Hydroxymethylbilane <=> Uroporphyrinogen III. Reaction R03165 (TBH_C0083), as in step 6 of module M00121.
(6) Uroporphyrinogen III <=> Precorrin 2. 2 S-Adenosyl-L-methionine + Uroporphyrinogen III <=> 2 S-Adenosyl-L-homocysteine + Precorrin 2 (R03194, EC 2.1.1.107). Catalysed by uroporphyrin-III C-methyltransferase / precorrin-2 dehydrogenase / sirohydrochlorin ferrochelatase: TBH_C2432; uroporphyrin-III C-methyltransferase: TBH_C0085.
(7) Precorrin 2 <=> Sirohydrochlorin. Precorrin 2 + NAD+ <=> Sirohydrochlorin + NADH + H+ (R03947, EC 1.3.1.76). Catalysed by uroporphyrin-III C-methyltransferase / precorrin-2 dehydrogenase / sirohydrochlorin ferrochelatase: TBH_C2432.
(8) Sirohydrochlorin <=> Siroheme. Siroheme + 2 H+ <=> Fe2+ + Sirohydrochlorin (R02864, EC 4.99.1.4). Catalysed by uroporphyrin-III C-methyltransferase / precorrin-2 dehydrogenase / sirohydrochlorin ferrochelatase: TBH_C2432; sirohydrochlorin ferrochelatase: TBH_C2443.

[Ubiquinone biosynthesis, O2-independent, prokaryotes, chorismate (+ polyprenyl-PP) => ubiquinol (module M00989, complete in this genome)]
(1) Chorismate <=> 4-Hydroxybenzoate. Reaction R01302 (TBH_C2035), as in step 1 of module M00117.
(2) 4-Hydroxybenzoate + all-trans-Polyprenyl diphosphate <=> 4-Hydroxy-3-polyprenylbenzoate. Reaction R05000 (TBH_C1280), as in step 2 of module M00117.
(3) 4-Hydroxy-3-polyprenylbenzoate <=> 2-Polyprenylphenol. Reaction R04985 (TBH_C2482, TBH_C0202), as in step 3 of module M00117.
(4) 2-Polyprenylphenol <=> 2-Polyprenyl-6-hydroxyphenol. 2-Polyprenylphenol + Prephenate + Acceptor <=> 2-Polyprenyl-6-hydroxyphenol + Phenylpyruvate + CO2 + Reduced acceptor (R13439, EC 1.97.1.15). Catalysed by 2-(all-trans-polyprenyl)phenol 6-hydroxylase (prephenate) UbiU: TBH_C1910; 2-(all-trans-polyprenyl)phenol 6-hydroxylase (prephenate) UbiV: TBH_C1909.
(5) 2-Polyprenyl-6-hydroxyphenol <=> 2-Polyprenyl-6-methoxyphenol. Reaction R08769 (TBH_C2137), as in step 5 of module M00117.
(6) 2-Polyprenyl-6-methoxyphenol <=> 2-Methoxy-6-all-trans-polyprenyl-1,4-benzoquinol. 2-Polyprenyl-6-methoxyphenol + Prephenate + Acceptor <=> 2-Methoxy-6-all-trans-polyprenyl-1,4-benzoquinol + Phenylpyruvate + CO2 + Reduced acceptor (R13440, EC 1.97.1.15). Catalysed by 2-(all-trans-polyprenyl)phenol 6-hydroxylase (prephenate) UbiU: TBH_C1910; 2-(all-trans-polyprenyl)phenol 6-hydroxylase (prephenate) UbiV: TBH_C1909.
(7) 2-Methoxy-6-all-trans-polyprenyl-1,4-benzoquinol <=> 5-Methoxy-2-methyl-3-(all-trans-polyprenyl)benzene-1,4-diol. Reaction R09737 (TBH_C0347), as in step 7 of module M00117.
(8) 5-Methoxy-2-methyl-3-(all-trans-polyprenyl)benzene-1,4-diol <=> 3-Demethylubiquinol. 5-Methoxy-2-methyl-3-(all-trans-polyprenyl)benzene-1,4-diol + Prephenate + Acceptor <=> 3-Demethylubiquinol + Phenylpyruvate + CO2 + Reduced acceptor (R13441, EC 1.97.1.15). Catalysed by 2-(all-trans-polyprenyl)phenol 6-hydroxylase (prephenate) UbiU: TBH_C1910; 2-(all-trans-polyprenyl)phenol 6-hydroxylase (prephenate) UbiV: TBH_C1909.
(9) 3-Demethylubiquinol <=> Ubiquinol. Reaction R12657 (TBH_C2137), as in step 9 of module M00117.

[Shikimate pathway, phosphoenolpyruvate + erythrose-4P => chorismate (module M00022, complete in this genome)]
(1) Phosphoenolpyruvate + D-Erythrose 4-phosphate <=> 2-Dehydro-3-deoxy-D-arabino-heptonate 7-phosphate. Phosphoenolpyruvate + D-Erythrose 4-phosphate + H2O <=> 2-Dehydro-3-deoxy-D-arabino-heptonate 7-phosphate + Orthophosphate (R01826, EC 2.5.1.54). Catalysed by 3-deoxy-7-phosphoheptulonate synthase: TBH_C0216, TBH_C0987.
(2) 2-Dehydro-3-deoxy-D-arabino-heptonate 7-phosphate <=> 3-Dehydroquinate. 2-Dehydro-3-deoxy-D-arabino-heptonate 7-phosphate <=> 3-Dehydroquinate + Orthophosphate (R03083, EC 4.2.3.4). Catalysed by 3-dehydroquinate synthase: TBH_C0168.
(3) 3-Dehydroquinate <=> 3-Dehydroshikimate. 3-Dehydroquinate <=> 3-Dehydroshikimate + H2O (R03084, EC 4.2.1.10). Catalysed by 3-dehydroquinate dehydratase II: TBH_C0012.
(4) 3-Dehydroshikimate <=> Shikimate. Shikimate + NADP+ <=> 3-Dehydroshikimate + NADPH + H+ (R02413, EC 1.1.1.25). Catalysed by shikimate dehydrogenase: TBH_C2501.
(5) Shikimate <=> Shikimate 3-phosphate. ATP + Shikimate <=> ADP + Shikimate 3-phosphate (R02412, EC 2.7.1.71). Catalysed by shikimate kinase: TBH_C0167.
(6) Shikimate 3-phosphate <=> 5-O-(1-Carboxyvinyl)-3-phosphoshikimate. Phosphoenolpyruvate + Shikimate 3-phosphate <=> Orthophosphate + 5-O-(1-Carboxyvinyl)-3-phosphoshikimate (R03460, EC 2.5.1.19). Catalysed by 3-phosphoshikimate 1-carboxyvinyltransferase: TBH_C2118.
(7) 5-O-(1-Carboxyvinyl)-3-phosphoshikimate <=> Chorismate. 5-O-(1-Carboxyvinyl)-3-phosphoshikimate <=> Chorismate + Orthophosphate (R01714, EC 4.2.3.5). Catalysed by chorismate synthase: aroC (TBH_C2210).

[Tryptophan biosynthesis, chorismate => tryptophan (module M00023, complete in this genome)]
(1) Chorismate <=> Anthranilate. Chorismate + Ammonia <=> Anthranilate + Pyruvate + H2O (R00985, EC 4.1.3.27). Catalysed by anthranilate synthase component I: TBH_C0053; anthranilate synthase component II: TBH_C0054. Alternatively: Chorismate + L-Glutamine <=> Anthranilate + Pyruvate + L-Glutamate (R00986, EC 4.1.3.27). Catalysed by anthranilate synthase component I: TBH_C0053; anthranilate synthase component II: TBH_C0054.
(2) Anthranilate <=> N-(5-Phospho-D-ribosyl)anthranilate. N-(5-Phospho-D-ribosyl)anthranilate + Diphosphate <=> Anthranilate + 5-Phospho-alpha-D-ribose 1-diphosphate (R01073, EC 2.4.2.18). Catalysed by anthranilate phosphoribosyltransferase: TBH_C0055.
(3) N-(5-Phospho-D-ribosyl)anthranilate <=> 1-(2-Carboxyphenylamino)-1-deoxy-D-ribulose 5-phosphate (R03509, EC 5.3.1.24). Catalysed by phosphoribosylanthranilate isomerase: TBH_C1289.
(4) 1-(2-Carboxyphenylamino)-1-deoxy-D-ribulose 5-phosphate <=> Indoleglycerol phosphate. 1-(2-Carboxyphenylamino)-1-deoxy-D-ribulose 5-phosphate <=> Indoleglycerol phosphate + CO2 + H2O (R03508, EC 4.1.1.48). Catalysed by indole-3-glycerol phosphate synthase: TBH_C0056.
(5) Indoleglycerol phosphate <=> L-Tryptophan. L-Serine + Indoleglycerol phosphate <=> L-Tryptophan + D-Glyceraldehyde 3-phosphate + H2O (R02722, EC 4.2.1.20). Catalysed by tryptophan synthase alpha chain: TBH_C1291; tryptophan synthase beta chain: trpB (TBH_C0240), TBH_C1290.

[Leucine biosynthesis, 2-oxoisovalerate => 2-oxoisocaproate (module M00432, complete in this genome)]
(1) 3-Methyl-2-oxobutanoic acid + Acetyl-CoA <=> alpha-Isopropylmalate. alpha-Isopropylmalate + CoA <=> Acetyl-CoA + 3-Methyl-2-oxobutanoic acid + H2O (R01213, EC 2.3.3.13). Catalysed by 2-isopropylmalate synthase: TBH_C1823.
(2) alpha-Isopropylmalate <=> (2R,3S)-3-Isopropylmalate. alpha-Isopropylmalate <=> 2-Isopropylmaleate + H2O (R03968, EC 4.2.1.33). Catalysed by 3-isopropylmalate/(R)-2-methylmalate dehydratase large subunit: TBH_C1282; 3-isopropylmalate/(R)-2-methylmalate dehydratase small subunit: TBH_C1283. Then: (2R,3S)-3-Isopropylmalate <=> 2-Isopropylmaleate + H2O (R04001, EC 4.2.1.33). Catalysed by 3-isopropylmalate/(R)-2-methylmalate dehydratase large subunit: TBH_C1282; 3-isopropylmalate/(R)-2-methylmalate dehydratase small subunit: TBH_C1283.
(3) (2R,3S)-3-Isopropylmalate => 4-Methyl-2-oxopentanoate. (2R,3S)-3-Isopropylmalate + NAD+ <=> (2S)-2-Isopropyl-3-oxosuccinate + NADH + H+ (R04426, EC 1.1.1.85). Catalysed by 3-isopropylmalate dehydrogenase: TBH_C1285. Then: 4-Methyl-2-oxopentanoate + CO2 <=> (2S)-2-Isopropyl-3-oxosuccinate (R01652). Non-enzymatic.

[dTDP-L-Rha biosynthesis, Glc-1P => dTDP-L-Rha (module M00793, complete in this genome)]
(1) D-Glucose 1-phosphate <=> dTDP-glucose. dTTP + D-Glucose 1-phosphate <=> Diphosphate + dTDP-glucose (R02328, EC 2.7.7.24). Catalysed by glucose-1-phosphate thymidylyltransferase: rfbA (TBH_C0114).
(2) dTDP-glucose <=> dTDP-4-oxo-6-deoxy-D-glucose. dTDP-glucose <=> dTDP-4-oxo-6-deoxy-D-glucose + H2O (R06513, EC 4.2.1.46). Catalysed by dTDP-glucose 4,6-dehydratase: rfbB (TBH_C0113).
(3) dTDP-4-oxo-6-deoxy-D-glucose <=> dTDP-4-dehydro-beta-L-rhamnose (R06514, EC 5.1.3.13). Catalysed by dTDP-4-dehydrorhamnose 3,5-epimerase: rfbC (TBH_C0115).
(4) dTDP-4-dehydro-beta-L-rhamnose <=> dTDP-L-rhamnose. dTDP-L-rhamnose + NADP+ <=> dTDP-4-dehydro-beta-L-rhamnose + NADPH + H+ (R02777, EC 1.1.1.133). Catalysed by dTDP-4-dehydrorhamnose reductase: rfbD (TBH_C0116).

[Menaquinone biosynthesis, chorismate (+ polyprenyl-PP) => menaquinol (module M00116, partly present)]
(1) Chorismate <=> Isochorismate (R01717, EC 5.4.4.2). Catalysed by menaquinone-specific isochorismate synthase: TBH_C0631.
(2) Isochorismate <=> 2-Succinyl-5-enolpyruvyl-6-hydroxy-3-cyclohexene-1-carboxylate. Isochorismate + 2-Oxoglutarate <=> 2-Succinyl-5-enolpyruvyl-6-hydroxy-3-cyclohexene-1-carboxylate + CO2 (R08165, EC 2.2.1.9). Catalysed by 2-succinyl-5-enolpyruvyl-6-hydroxy-3-cyclohexene-1-carboxylate synthase: menD (TBH_C0632).
(3) 2-Succinyl-5-enolpyruvyl-6-hydroxy-3-cyclohexene-1-carboxylate <=> (1R,6R)-6-Hydroxy-2-succinylcyclohexa-2,4-diene-1-carboxylate. Reaction R08166. No gene is listed for this step.
(4) (1R,6R)-6-Hydroxy-2-succinylcyclohexa-2,4-diene-1-carboxylate <=> 2-Succinylbenzoate. 2-Succinylbenzoate + H2O <=> (1R,6R)-6-Hydroxy-2-succinylcyclohexa-2,4-diene-1-carboxylate (R04031, EC 4.2.1.113). Catalysed by o-succinylbenzoate synthase: TBH_C0618.
(5) 2-Succinylbenzoate <=> 2-Succinylbenzoyl-CoA. ATP + 2-Succinylbenzoate + CoA <=> AMP + Diphosphate + 2-Succinylbenzoyl-CoA (R04030, EC 6.2.1.26). Catalysed by o-succinylbenzoate---CoA ligase: TBH_C0616.
(6) 2-Succinylbenzoyl-CoA <=> 1,4-Dihydroxy-2-naphthoyl-CoA. 2-Succinylbenzoyl-CoA <=> 1,4-Dihydroxy-2-naphthoyl-CoA + H2O (R07263, EC 4.1.3.36). Catalysed by naphthoate synthase: menB (TBH_C0633).
(7) 1,4-Dihydroxy-2-naphthoyl-CoA <=> 1,4-Dihydroxy-2-naphthoate. 1,4-Dihydroxy-2-naphthoyl-CoA + H2O <=> 1,4-Dihydroxy-2-naphthoate + CoA (R07262, EC 3.1.2.28). Catalysed by 1,4-dihydroxy-2-naphthoyl-CoA hydrolase: TBH_C0617.
(8) 1,4-Dihydroxy-2-naphthoate + all-trans-Polyprenyl diphosphate <=> Demethylmenaquinol. all-trans-Polyprenyl diphosphate + 1,4-Dihydroxy-2-naphthoate <=> Demethylmenaquinol + Diphosphate + CO2 (R10757, EC 2.5.1.74). Catalysed by 1,4-dihydroxy-2-naphthoate polyprenyltransferase: menA (TBH_C0634).
(9) Demethylmenaquinol <=> Menaquinol. Demethylmenaquinol + S-Adenosyl-L-methionine <=> Menaquinol + S-Adenosyl-L-homocysteine (R09736, EC 2.1.1.163). Catalysed by demethylmenaquinone methyltransferase / 2-methoxy-6-polyprenyl-1,4-benzoquinol methylase: TBH_C0347.

[C5 isoprenoid biosynthesis, non-mevalonate pathway (module M00096, partly present)]
(1) D-Glyceraldehyde 3-phosphate + Pyruvate <=> 1-Deoxy-D-xylulose 5-phosphate. Pyruvate + D-Glyceraldehyde 3-phosphate <=> 1-Deoxy-D-xylulose 5-phosphate + CO2 (R05636, EC 2.2.1.7). Catalysed by 1-deoxy-D-xylulose-5-phosphate synthase: TBH_C0539.
(2) 1-Deoxy-D-xylulose 5-phosphate <=> 2-C-Methyl-D-erythritol 4-phosphate. 2-C-Methyl-D-erythritol 4-phosphate + NADP+ <=> 1-Deoxy-D-xylulose 5-phosphate + NADPH + H+ (R05688, EC 1.1.1.267). Catalysed by 1-deoxy-D-xylulose-5-phosphate reductoisomerase: TBH_C1157.
(3) 2-C-Methyl-D-erythritol 4-phosphate <=> 4-(Cytidine 5'-diphospho)-2-C-methyl-D-erythritol. 2-C-Methyl-D-erythritol 4-phosphate + CTP <=> 4-(Cytidine 5'-diphospho)-2-C-methyl-D-erythritol + Diphosphate (R05633, EC 2.7.7.60). Catalysed by 2-C-methyl-D-erythritol 4-phosphate cytidylyltransferase: TBH_C1655.
(4) 4-(Cytidine 5'-diphospho)-2-C-methyl-D-erythritol <=> 2-Phospho-4-(cytidine 5'-diphospho)-2-C-methyl-D-erythritol. 4-(Cytidine 5'-diphospho)-2-C-methyl-D-erythritol + ATP <=> 2-Phospho-4-(cytidine 5'-diphospho)-2-C-methyl-D-erythritol + ADP (R05634, EC 2.7.1.148). Catalysed by 4-diphosphocytidyl-2-C-methyl-D-erythritol kinase: TBH_C0284.
(5) 2-Phospho-4-(cytidine 5'-diphospho)-2-C-methyl-D-erythritol <=> 2-C-Methyl-D-erythritol 2,4-cyclodiphosphate. 2-Phospho-4-(cytidine 5'-diphospho)-2-C-methyl-D-erythritol <=> 2-C-Methyl-D-erythritol 2,4-cyclodiphosphate + CMP (R05637, EC 4.6.1.12). Catalysed by 2-C-methyl-D-erythritol 2,4-cyclodiphosphate synthase: TBH_C1893.
(6) 2-C-Methyl-D-erythritol 2,4-cyclodiphosphate <=> 1-Hydroxy-2-methyl-2-butenyl 4-diphosphate. 2-C-Methyl-D-erythritol 2,4-cyclodiphosphate + 2 Reduced ferredoxin <=> 1-Hydroxy-2-methyl-2-butenyl 4-diphosphate + H2O + 2 Oxidized ferredoxin (R08689, EC 1.17.7.1). Catalysed by (E)-4-hydroxy-3-methylbut-2-enyl-diphosphate synthase: TBH_C1073. Alternatively: 1-Hydroxy-2-methyl-2-butenyl 4-diphosphate + H2O + Oxidized flavodoxin <=> 2-C-Methyl-D-erythritol 2,4-cyclodiphosphate + Reduced flavodoxin (R10859, EC 1.17.7.3). Catalysed by (E)-4-hydroxy-3-methylbut-2-enyl-diphosphate synthase: TBH_C1073.
(7) 1-Hydroxy-2-methyl-2-butenyl 4-diphosphate <=> Isopentenyl diphosphate. 1-Hydroxy-2-methyl-2-butenyl 4-diphosphate + 2 Reduced ferredoxin + 2 H+ <=> Isopentenyl diphosphate + 2 Oxidized ferredoxin + H2O (R05884, EC 1.17.7.4). Catalysed by 4-hydroxy-3-methylbut-2-en-1-yl diphosphate reductase: TBH_C2334.
(8) Isopentenyl diphosphate <=> Dimethylallyl diphosphate. Reaction R01123. No gene is listed for this step.

[Lysine biosynthesis, DAP aminotransferase pathway, aspartate => lysine (module M00527, partly present)]
(1) L-Aspartate <=> 4-Phospho-L-aspartate. ATP + L-Aspartate <=> ADP + 4-Phospho-L-aspartate (R00480, EC 2.7.2.4). Catalysed by aspartate kinase: TBH_C1935.
(2) 4-Phospho-L-aspartate <=> L-Aspartate 4-semialdehyde. L-Aspartate 4-semialdehyde + Orthophosphate + NADP+ <=> 4-Phospho-L-aspartate + NADPH + H+ (R02291, EC 1.2.1.11). Catalysed by aspartate-semialdehyde dehydrogenase: TBH_C1286.
(3) L-Aspartate 4-semialdehyde <=> (2S,4S)-4-Hydroxy-2,3,4,5-tetrahydrodipicolinate. L-Aspartate 4-semialdehyde + Pyruvate <=> (2S,4S)-4-Hydroxy-2,3,4,5-tetrahydrodipicolinate + H2O (R10147, EC 4.3.3.7). Catalysed by 4-hydroxy-tetrahydrodipicolinate synthase: TBH_C2108.
(4) (2S,4S)-4-Hydroxy-2,3,4,5-tetrahydrodipicolinate <=> 2,3,4,5-Tetrahydrodipicolinate. 2,3,4,5-Tetrahydrodipicolinate + NAD+ + H2O <=> (2S,4S)-4-Hydroxy-2,3,4,5-tetrahydrodipicolinate + NADH + H+ (R04198, EC 1.17.1.8). Catalysed by 4-hydroxy-tetrahydrodipicolinate reductase: TBH_C1511. Alternatively: 2,3,4,5-Tetrahydrodipicolinate + NADP+ + H2O <=> (2S,4S)-4-Hydroxy-2,3,4,5-tetrahydrodipicolinate + NADPH + H+ (R04199, EC 1.17.1.8). Catalysed by 4-hydroxy-tetrahydrodipicolinate reductase: TBH_C1511.
(5) 2,3,4,5-Tetrahydrodipicolinate <=> LL-2,6-Diaminoheptanedioate. Reaction R07613. No gene is listed for this step.
(6) LL-2,6-Diaminoheptanedioate <=> meso-2,6-Diaminoheptanedioate (R02735, EC 5.1.1.7). Catalysed by diaminopimelate epimerase: TBH_C0360.
(7) meso-2,6-Diaminoheptanedioate <=> L-Lysine. meso-2,6-Diaminoheptanedioate <=> L-Lysine + CO2 (R00451, EC 4.1.1.20). Catalysed by diaminopimelate decarboxylase: TBH_C0362.

[Threonine biosynthesis, aspartate => homoserine => threonine (module M00018, partly present)]
(1) L-Aspartate <=> 4-Phospho-L-aspartate. Reaction R00480 (TBH_C1935), as in step 1 of module M00527.
(2) 4-Phospho-L-aspartate <=> L-Aspartate 4-semialdehyde. Reaction R02291 (TBH_C1286), as in step 2 of module M00527.
(3) L-Aspartate 4-semialdehyde <=> L-Homoserine. L-Homoserine + NAD+ <=> L-Aspartate 4-semialdehyde + NADH + H+ (R01773, EC 1.1.1.3). Catalysed by homoserine dehydrogenase: TBH_C1791. Alternatively: L-Homoserine + NADP+ <=> L-Aspartate 4-semialdehyde + NADPH + H+ (R01775, EC 1.1.1.3). Catalysed by homoserine dehydrogenase: TBH_C1791.
(4) L-Homoserine <=> O-Phospho-L-homoserine. Reaction R01771. No gene is listed for this step.
(5) O-Phospho-L-homoserine <=> L-Threonine. O-Phospho-L-homoserine + H2O <=> L-Threonine + Orthophosphate (R01466, EC 4.2.3.1). Catalysed by threonine synthase: TBH_C1790.

[Ornithine-ammonia cycle (module M00978, partly present)]
(1) Ammonia <=> L-Glutamine. ATP + L-Glutamate + Ammonia <=> ADP + Orthophosphate + L-Glutamine (R00253, EC 6.3.1.2). Catalysed by glutamine synthetase: glnA (TBH_C2765).
(2) L-Glutamine <=> Carbamoyl phosphate. 2 ATP + L-Glutamine + HCO3- + H2O <=> 2 ADP + Orthophosphate + L-Glutamate + Carbamoyl phosphate (R00575, EC 6.3.5.5). Catalysed by carbamoyl-phosphate synthase large subunit: TBH_C1718; carbamoyl-phosphate synthase small subunit: TBH_C1719.
(3) Carbamoyl phosphate <=> L-Citrulline. Carbamoyl phosphate + L-Ornithine <=> Orthophosphate + L-Citrulline (R01398, EC 2.1.3.3). Catalysed by ornithine carbamoyltransferase: TBH_C0673.
(4) L-Citrulline <=> N-(L-Arginino)succinate. ATP + L-Citrulline + L-Aspartate <=> AMP + Diphosphate + N-(L-Arginino)succinate (R01954, EC 6.3.4.5). Catalysed by argininosuccinate synthase: TBH_C2375.
(5) N-(L-Arginino)succinate <=> L-Arginine. N-(L-Arginino)succinate <=> Fumarate + L-Arginine (R01086, EC 4.3.2.1). Catalysed by argininosuccinate lyase: TBH_C2551.
(6) L-Arginine <=> CO2 + Ammonia. Reaction R13308. No gene is listed for this step.

[Glyoxylate cycle (module M00012, partly present)]
(1) Acetyl-CoA + Oxaloacetate <=> Citrate. Citrate + CoA <=> Acetyl-CoA + H2O + Oxaloacetate (R00351, EC 2.3.3.1). Catalysed by citrate synthase: gltA (TBH_C0160).
(2) Citrate <=> cis-Aconitate. Citrate <=> cis-Aconitate + H2O (R01325, EC 4.2.1.3). Catalysed by aconitate hydratase: TBH_C1690.
(3) cis-Aconitate <=> Isocitrate. Isocitrate <=> cis-Aconitate + H2O (R01900, EC 4.2.1.3). Catalysed by aconitate hydratase: TBH_C1690.
(4) Isocitrate <=> Glyoxylate. Reaction R00479. No gene is listed for this step.
(5) Acetyl-CoA + Glyoxylate => (S)-Malate. Reaction R00472 or R00473 then R10612. No gene is listed for this step.
(6) (S)-Malate <=> Oxaloacetate. (S)-Malate + NAD+ <=> Oxaloacetate + NADH + H+ (R00342, EC 1.1.1.37). Catalysed by malate dehydrogenase: TBH_C0159.

[Pantothenate biosynthesis, valine/L-aspartate => pantothenate (module M00119, partly present)]
(1) L-Valine <=> 3-Methyl-2-oxobutanoic acid. Reaction R01214 (TBH_C2311, TBH_C2804), as in step 5 of module M00019.
(2) 3-Methyl-2-oxobutanoic acid <=> 2-Dehydropantoate. 5,10-Methylenetetrahydrofolate + 3-Methyl-2-oxobutanoic acid + H2O <=> Tetrahydrofolate + 2-Dehydropantoate (R01226, EC 2.1.2.11). Catalysed by 3-methyl-2-oxobutanoate hydroxymethyltransferase: TBH_C1264.
(3) 2-Dehydropantoate <=> (R)-Pantoate. (R)-Pantoate + NADP+ <=> 2-Dehydropantoate + NADPH + H+ (R02472, EC 1.1.1.169). Catalysed by 2-dehydropantoate 2-reductase: TBH_C0922.
(4) New starting compound: L-Aspartate <=> beta-Alanine. Reaction R00489. No gene is listed for this step.
(5) (R)-Pantoate + beta-Alanine <=> Pantothenate. ATP + (R)-Pantoate + beta-Alanine <=> AMP + Diphosphate + Pantothenate (R02473, EC 6.3.2.1). Catalysed by pantoate--beta-alanine ligase: TBH_C1265.

[Trehalose biosynthesis, D-glucose-1P => trehalose (module M00565, partly present)]
(1) D-Glucose 1-phosphate <=> ADP-glucose. ATP + D-Glucose 1-phosphate <=> Diphosphate + ADP-glucose (R00948, EC 2.7.7.27). Catalysed by glucose-1-phosphate adenylyltransferase: glgC (TBH_C2273).
(2) ADP-glucose <=> Amylose. ADP-glucose + Amylose <=> ADP + Amylose (R02421, EC 2.4.1.21). Catalysed by starch synthase: glgA (TBH_C2277).
(3) Amylose <=> Starch (R02110, EC 2.4.1.18). Catalysed by 1,4-alpha-glucan branching enzyme: glgB (TBH_C2276).
(4) Starch <=> Maltodextrin. Reaction R11261. No gene is listed for this step.
(5) Maltodextrin <=> 1-alpha-D-[(1->4)-alpha-D-Glucosyl](n-1)-alpha-D-glucopyranoside. Reaction R01824. No gene is listed for this step.
(6) 1-alpha-D-[(1->4)-alpha-D-Glucosyl](n-1)-alpha-D-glucopyranoside <=> alpha,alpha-Trehalose. Reaction R11256. No gene is listed for this step.

[C10-C20 isoprenoid biosynthesis, bacteria (module M00364, partly present)]
(1) Dimethylallyl diphosphate + Isopentenyl diphosphate <=> Geranyl diphosphate. Dimethylallyl diphosphate + Isopentenyl diphosphate <=> Diphosphate + Geranyl diphosphate (R01658, EC 2.5.1.1). Catalysed by farnesyl diphosphate synthase: TBH_C1196.
(2) Geranyl diphosphate + Isopentenyl diphosphate <=> trans,trans-Farnesyl diphosphate. Geranyl diphosphate + Isopentenyl diphosphate <=> Diphosphate + trans,trans-Farnesyl diphosphate (R02003, EC 2.5.1.10). Catalysed by farnesyl diphosphate synthase: TBH_C1196.
(3) trans,trans-Farnesyl diphosphate + Isopentenyl diphosphate <=> Geranylgeranyl diphosphate. Reaction R02061. No gene is listed for this step.

[Further reactions]
Acetyl-CoA <=> Acetoacetyl-CoA. 2 Acetyl-CoA <=> CoA + Acetoacetyl-CoA (R00238, EC 2.3.1.9). Catalysed by acetyl-CoA C-acetyltransferase: TBH_C1747.
trans-Anhydromevalonate 5-phosphate <=> Isopentenyl phosphate. trans-Anhydromevalonate 5-phosphate <=> Isopentenyl phosphate + CO2 (R12895, EC 4.1.1.126). Catalysed by flavin prenyltransferase: TBH_C0202.
